One subsystem of Generated by homology with MetaCyc database (JunGeng/Microbiota-D3), a genome-scale metabolic model of Streptococcus vestibularis ATCC 49124: 3 reactions and 3 genes.

1. 3-phospho-L-serine phosphatase;3-phosphoserine phosphatase;L-3-phosphoserine phosphatase, EC 3.1.3.3
   3-phospho-L-serine + H2O → phosphate + L-serine  (system)
   Genes: WP_003096499.1

2. phosphoserine transaminase;phosphoserine aminotransferase;3-phosphoserine aminotransferase, EC 2.6.1.52
   2-oxoglutarate + 3-phospho-L-serine ⇌ 3-phosphooxypyruvate + L-glutamate  (system)
   Genes: WP_003096483.1

3. D-3-phosphoglycerate dehydrogenase, EC 1.1.1.95
   3-phospho-D-glycerate + NAD+ ⇌ 3-phosphooxypyruvate + NADH + H+  (system)
   Genes: WP_003096486.1

Genes: WP_003096499.1, WP_003096483.1, WP_003096486.1

Subsystem: L-serine biosynthesis I